One subsystem of blankName (saracardoso/Metabolic_Models), a genome-scale metabolic model of Homo sapiens: 4034 reactions and 586 genes (part 9 of 21).

- beta-alanine [cytosol] → beta-alanine [mitochondria]. MAR04953, no gene assigned. PMID 10721894, 11787643, 12269802, 12504794, 16955229, 17401668, 18599538, 3132542, 487087, 551321, 6418146, 7731061, 8010975, 8382624, 8654117, 8899554, 911815, 917262. Closed in the default model.
- ATP [cytosol] + beta-alanine [cytosol] + H2O [cytosol] → ADP [cytosol] + beta-alanine [extracellular] + H+ [cytosol] + Pi [cytosol]. B-Alanine Secretion via Secretory Vesicle (ATP Driven) (EC 2.3.1.65), encoded by SLC32A1. PMID 12750892, 15383652. Closed in the default model.
- beta-alanine [extracellular] + 2 chloride [extracellular] + 3 Na+ [extracellular] → beta-alanine [cytosol] + 2 chloride [cytosol] + 3 Na+ [cytosol]. MAR09602, encoded by SLC6A12. Closed in the default model.
- beta-alanine [extracellular] + H+ [extracellular] → beta-alanine [cytosol] + H+ [cytosol]. Transport of Beta Alanine by Pat1 in Renal And Intestinal Cells, encoded by SLC36A1. PMID 17123464, 18400692, 11390972, 15345686, 18195088. Closed in the default model.
- betaine [extracellular] + 2 chloride [extracellular] + 3 Na+ [extracellular] → betaine [cytosol] + 2 chloride [cytosol] + 3 Na+ [cytosol]. MAR09603, encoded by SLC6A12. Closed in the default model.
- 4-aminobutyrate [extracellular] + 2 chloride [extracellular] + 3 Na+ [extracellular] → 4-aminobutyrate [cytosol] + 2 chloride [cytosol] + 3 Na+ [cytosol]. MAR09604, encoded by SLC6A12. Closed in the default model.
- 3 4-aminobutyrate [cytosol] + ATP [cytosol] + H2O [cytosol] → 3 4-aminobutyrate [extracellular] + ADP [cytosol] + H+ [cytosol] + Pi [cytosol]. MAR07738, encoded by SLC32A1.
- 4-aminobutyrate [extracellular] + 2 Na+ [extracellular] → 4-aminobutyrate [cytosol] + 2 Na+ [cytosol]. MAR04691, encoded by SLC6A13 or SLC6A12 or SLC6A11 or SLC6A1. Closed in the default model.
- 4-aminobutyrate [cytosol] ⇌ 4-aminobutyrate [mitochondria]. MAR04692, no gene assigned.
- 4-aminobutyrate [cytosol] + ATP [cytosol] + H2O [cytosol] → 4-aminobutyrate [extracellular] + ADP [cytosol] + H+ [cytosol] + Pi [cytosol]. GABA Secretion via Secretory Vesicle (ATP Driven), encoded by SLC32A1. PMID 12750892, 15383652. Closed in the default model.
- 4-aminobutyrate [extracellular] + H+ [extracellular] → 4-aminobutyrate [cytosol] + H+ [cytosol]. MAR08354, encoded by SLC36A1. Closed in the default model.
- 4-aminobutyrate [extracellular] + chloride [extracellular] + 2 Na+ [extracellular] → 4-aminobutyrate [cytosol] + chloride [cytosol] + 2 Na+ [cytosol]. MAR09613, encoded by SLC6A13 or SLC6A11 or SLC6A1. Closed in the default model.
- 4-aminobutyrate [extracellular] + chloride [extracellular] + Na+ [extracellular] → 4-aminobutyrate [cytosol] + chloride [cytosol] + Na+ [cytosol]. GABA Transport by Bgt, encoded by SLC6A12. Closed in the default model.
- chloride [extracellular] + choline [extracellular] + Na+ [extracellular] → chloride [cytosol] + choline [cytosol] + Na+ [cytosol]. MAR09620, encoded by SLC5A7. Closed in the default model.
- choline [cytosol] ⇌ choline [extracellular]. MAR04954, encoded by SLC44A1 or SLC22A2 or SLC44A2 or SLC44A5 or SLC44A3 or SLC22A1 or SLC22A5 or SLC44A4. PMID 16636297, 18632827, 8707261.
- choline [extracellular] + Na+ [extracellular] → choline [cytosol] + Na+ [cytosol]. MAR07734, encoded by SLC5A7. Closed in the default model.
- choline [cytosol] → choline [mitochondria]. MAR08657, no gene assigned. Closed in the default model.
- choline [cytosol] → choline [nucleus]. MAR08361, no gene assigned. Closed in the default model.
- choline [cytosol] → choline [Golgi apparatus]. MAR08524, no gene assigned. Closed in the default model.
- choline [cytosol] → choline [endoplasmic reticulum]. MAR08526, no gene assigned. Closed in the default model.
- 2 chloride [extracellular] + H2O [cytosol] → 2 chloride [cytosol] + H2O [extracellular]. Chloride Transport via Hydroxide Antiport (2:1) (EC 2.7.3.2), encoded by SLC26A6. PMID 12759755. Closed in the default model.
- chloride [extracellular] + Na+ [extracellular] + taurine [extracellular] → chloride [cytosol] + Na+ [cytosol] + taurine [cytosol]. Neurotransmitter:Sodium Symporter (Nss) Tcdb:2.A.22.3.3 (EC 2.3.1.86), encoded by SLC6A6. PMID 12719981. Closed in the default model.
- taurine [cytosol] → taurine [peroxisome]. MAR04986, encoded by SLC6A6. Closed in the default model.
- Na+ [cytosol] + taurine [cytosol] ⇌ Na+ [peroxisome] + taurine [peroxisome]. MAR05452, encoded by SLC6A6.
- taurine [cytosol] → taurine [extracellular]. Secretion of Taurine, no gene assigned. PMID 14992263.
- 2 Na+ [extracellular] + taurine [extracellular] → 2 Na+ [cytosol] + taurine [cytosol]. MAR05451, encoded by SLC6A6. Closed in the default model.
- H+ [extracellular] + taurine [extracellular] → H+ [cytosol] + taurine [cytosol]. Transport of Taurine by Pat1, encoded by SLC36A1. PMID 19074966, 18195088, 18400692, 15345686, 17123464, 11416204. Closed in the default model.
- chloride [extracellular] + 2 Na+ [extracellular] + guanidinoacetate [extracellular] → chloride [cytosol] + guanidinoacetate [cytosol] + 2 Na+ [cytosol]. Transport of Guanidinoacetic Acid, no gene assigned. Closed in the default model.
- guanidinoacetate [extracellular] ⇌ guanidinoacetate [cytosol]. Transport of Guanidinoacetic Acid, no gene assigned.
- chloride [extracellular] + 2 Na+ [extracellular] + 3-ureidopropionate [extracellular] → 3-ureidopropionate [cytosol] + chloride [cytosol] + 2 Na+ [cytosol]. Transport of 3-Ureidopropionate, no gene assigned. Closed in the default model.
- L-carnitine [cytosol] + L-palmitoylcarnitine [peroxisome] → L-carnitine [peroxisome] + L-palmitoylcarnitine [cytosol]. Facilitated Diffusion, no gene assigned. PMID 14598172, 1735445, 18406340, 1988962, 2351134, 2355017, 6361812, 7892212, 8132483. Closed in the default model.
- L-palmitoylcarnitine [cytosol] + Na+ [cytosol] → Na+ [extracellular] + L-palmitoylcarnitine [extracellular]. Transport of L-Palmitoylcarnitine, encoded by SLC22A5. Closed in the default model.
- L-palmitoylcarnitine [extracellular] ⇌ L-palmitoylcarnitine [cytosol]. Transport of L-Palmitoylcarnitine, no gene assigned.
- L-carnitine [cytosol] + linoleic-carnitine [peroxisome] → L-carnitine [peroxisome] + linoleic-carnitine [cytosol]. Facilitated Diffusion, no gene assigned. PMID 14598172, 1735445, 18406340, 1988962, 2351134, 2355017, 6361812, 7892212, 8132483. Closed in the default model.
- linoleic-carnitine [cytosol] + Na+ [cytosol] ⇌ Na+ [extracellular] + linoleic-carnitine [extracellular]. Transport of Linoleyl Carnitine, Sodium Symport (EC 3.1.1.4), no gene assigned.
- linoleic-carnitine [extracellular] → linoleic-carnitine [cytosol]. Transport of Linoleyl Carnitine, no gene assigned. Closed in the default model.
- linoleic-carnitine [cytosol] → linoleic-carnitine [extracellular]. Transport of Linoleyl Carnitine, Diffusion, no gene assigned. Closed in the default model.
- L-carnitine [cytosol] + arachidonyl-carnitine [peroxisome] → arachidonyl-carnitine [cytosol] + L-carnitine [peroxisome]. Facilitated Diffusion, no gene assigned. PMID 14598172, 1735445, 18406340, 1988962, 2351134, 2355017, 6361812, 7892212, 8132483. Closed in the default model.
- L-carnitine [endoplasmic reticulum] + stearidonic acid [cytosol] ⇌ L-carnitine [cytosol] + stearidonic acid [endoplasmic reticulum]. Utilized Transport, no gene assigned. PMID 17466261.
- gamma-linolenate [endoplasmic reticulum] + L-carnitine [cytosol] → gamma-linolenate [cytosol] + L-carnitine [endoplasmic reticulum]. Utilized Transport, no gene assigned. PMID 17466261. Closed in the default model.
- ATP [cytosol] + gamma-linolenate [cytosol] + H2O [cytosol] → ADP [cytosol] + gamma-linolenate [extracellular] + H+ [cytosol] + Pi [cytosol]. MAR00403, encoded by ABCA1. PMID 16858612.
- gamma-linolenate [extracellular] → gamma-linolenate [cytosol]. MAR00400, encoded by SLC27A6 or FABP3 or SLC27A1 or CD36 or SLC27A3 or FABP2 or FABP1 or FABP7 or FABP5 or SLC27A4 or FABP6 or FABP4 or FABP12 or FABP9. PMID 12883891, 12856180, 11023036, 1554704, 18021224, 4553030, 793184, 8725559, 8781017, 12739169. Closed in the default model.
- L-carnitine [endoplasmic reticulum] + oleate [cytosol] → L-carnitine [cytosol] + oleate [endoplasmic reticulum]. Utilized Transport, no gene assigned. PMID 17466261. Closed in the default model.
- L-carnitine [cytosol] + linolenate [endoplasmic reticulum] → L-carnitine [endoplasmic reticulum] + linolenate [cytosol]. Utilized Transport, no gene assigned. PMID 17466261. Closed in the default model.
- L-carnitine [endoplasmic reticulum] + linoleate [cytosol] → L-carnitine [cytosol] + linoleate [endoplasmic reticulum]. Utilized Transport, no gene assigned. PMID 17466261. Closed in the default model.
- dihomo-gamma-linolenate [endoplasmic reticulum] + L-carnitine [cytosol] → dihomo-gamma-linolenate [cytosol] + L-carnitine [endoplasmic reticulum]. Utilized Transport, no gene assigned. PMID 17466261. Closed in the default model.
- ATP [cytosol] + dihomo-gamma-linolenate [cytosol] + H2O [cytosol] → ADP [cytosol] + dihomo-gamma-linolenate [extracellular] + H+ [cytosol] + Pi [cytosol]. MAR00407, encoded by ABCA1. PMID 16858612. Closed in the default model.
- dihomo-gamma-linolenate [extracellular] → dihomo-gamma-linolenate [cytosol]. MAR00404, encoded by SLC27A6 or FABP3 or SLC27A1 or CD36 or SLC27A3 or FABP2 or FABP1 or FABP7 or FABP5 or SLC27A4 or FABP6 or FABP4 or FABP12 or FABP9. PMID 12856180, 12883891, 11023036, 1554704, 18021224, 4553030, 793184, 8725559, 8781017, 12739169.
- L-carnitine [endoplasmic reticulum] + palmitolate [cytosol] → L-carnitine [cytosol] + palmitolate [endoplasmic reticulum]. Utilized Transport, no gene assigned. PMID 17466261. Closed in the default model.
- L-carnitine [extracellular] + palmitolate [cytosol] ⇌ L-carnitine [cytosol] + palmitolate [extracellular]. Transport of Hexadecenoate (N-C16:1) via Carnitine Antiport (EC 2.7.8.27), no gene assigned. PMID 22041191.
- palmitolate [extracellular] → palmitolate [cytosol]. MAR00225, encoded by SLC27A6 or FABP3 or SLC27A1 or CD36 or SLC27A3 or FABP2 or FABP1 or FABP7 or FABP5 or SLC27A4 or FABP6 or FABP4 or FABP12 or FABP9. PMID 12856180, 12883891, 11023036, 1554704, 18021224, 4553030, 793184, 8725559, 8781017, 12739169. Closed in the default model.
- ATP [cytosol] + H2O [cytosol] + palmitolate [cytosol] → ADP [cytosol] + H+ [cytosol] + palmitolate [extracellular] + Pi [cytosol]. MAR00231, encoded by ABCA1. PMID 16858612. Closed in the default model.
- ATP [cytosol] + H2O [cytosol] + linolenate [cytosol] → ADP [cytosol] + H+ [cytosol] + linolenate [extracellular] + Pi [cytosol]. MAR00351, encoded by ABCA1. PMID 16858612. Closed in the default model.
- linolenate [extracellular] → linolenate [cytosol]. MAR00348, encoded by SLC27A6 or FABP3 or SLC27A1 or CD36 or SLC27A3 or FABP2 or FABP1 or FABP7 or FABP5 or SLC27A4 or FABP6 or FABP4 or FABP12 or FABP9. PMID 12883891, 12856180, 11023036, 1554704, 18021224, 4553030, 793184, 8725559, 8781017, 12739169.
- palmitate [endoplasmic reticulum] → palmitate [cytosol]. Palmitate Er Export, no gene assigned. Closed in the default model.
- ATP [cytosol] + H2O [cytosol] + palmitate [cytosol] → ADP [cytosol] + H+ [cytosol] + palmitate [extracellular] + Pi [cytosol]. MAR00224, encoded by ABCA1. PMID 16858612. Closed in the default model.
- palmitate [extracellular] → palmitate [cytosol]. MAR00216, encoded by SLC27A6 or FABP3 or SLC27A1 or CD36 or SLC27A3 or FABP2 or FABP1 or FABP7 or FABP5 or SLC27A4 or FABP6 or FABP4 or FABP12 or FABP9. PMID 12883891, 12856180, 11023036, 1554704, 18021224, 4553030, 793184, 8725559, 8781017, 12739169. Closed in the default model.
- ATP [cytosol] + H2O [cytosol] + palmitate [cytosol] → ADP [cytosol] + H+ [cytosol] + palmitate [peroxisome] + Pi [cytosol]. ATP-Binding Cassette (ABC) Tcdb:3.A.1.203.3, encoded by ABCD1. PMID 18619829. Closed in the default model.
- palmitate [peroxisome] → palmitate [cytosol]. MAR09678, no gene assigned. Closed in the default model.
- Na+ [extracellular] + palmitate [extracellular] → Na+ [cytosol] + palmitate [cytosol]. MAR08939 (EC 6.2.1.-), encoded by SLC27A6 or SLC27A1 or SLC27A3 or SLC27A4. Closed in the default model.
- ATP [cytosol] + CoA [cytosol] + palmitate [extracellular] → AMP [cytosol] + palmitoyl-CoA [cytosol] + PPi [cytosol]. Transport of Hexadecanoate, encoded by SLC27A4. PMID 10518211, 20086080, 12856180, 26635907. Closed in the default model.
- ATP [cytosol] + H2O [cytosol] + palmitoyl-CoA [cytosol] → ADP [cytosol] + H+ [cytosol] + palmitoyl-CoA [peroxisome] + Pi [cytosol]. MAR03011, encoded by IDH3G or PDZD4 or ABCD1 or SLC6A8 or PNCK or DUSP9 or SSR4 or SRPK3 or BCAP31 or PLXNB3 or L1CAM. PMID 18619829. Closed in the default model.
- palmitoyl-CoA [cytosol] ⇌ palmitoyl-CoA [peroxisome]. Fatty Acid Intracellular Transport, no gene assigned.
- 2 palmitoyl-CoA [cytosol] ⇌ 2 palmitoyl-CoA [endoplasmic reticulum]. Transport of Palmitoyl Coenzyme A, encoded by FABP1. PMID 9555061, 18511927, 9054409, 9082452, 19019918.
- arachidonate [extracellular] + HCO3- [cytosol] + S-glutathionyl-2-4-dinitrobenzene [cytosol] → arachidonate [cytosol] + HCO3- [extracellular] + S-glutathionyl-2-4-dinitrobenzene [extracellular]. MAR06124, encoded by SLCO1B1. PMID 14579113, 11076396. Closed in the default model.
- arachidonate [extracellular] + HCO3- [cytosol] + S-glutathionyl-ethacrynic acid [cytosol] → arachidonate [cytosol] + HCO3- [extracellular] + S-glutathionyl-ethacrynic acid [extracellular]. MAR06125, encoded by SLCO1B1. PMID 14579113, 11076396. Closed in the default model.
- arachidonate [extracellular] + Na+ [extracellular] → arachidonate [cytosol] + Na+ [cytosol]. MAR08943 (EC 6.2.1.-), encoded by SLC27A6 or SLC27A1 or SLC27A3 or SLC27A4. Closed in the default model.
- arachidonate [extracellular] + ATP [cytosol] + CoA [cytosol] → AMP [cytosol] + arachidonyl-CoA [cytosol] + PPi [cytosol]. Arachidonate (N-C18:1) Transport by FATP, encoded by SLC27A1 or SLC27A4.
- arachidonyl-CoA [cytosol] + ATP [cytosol] + H2O [cytosol] → ADP [cytosol] + arachidonyl-CoA [peroxisome] + H+ [cytosol] + Pi [cytosol]. MAR03014, encoded by IDH3G or PDZD4 or ABCD1 or SLC6A8 or PNCK or DUSP9 or SSR4 or SRPK3 or BCAP31 or PLXNB3 or L1CAM. PMID 18619829. Closed in the default model.
- arachidonyl-CoA [cytosol] → arachidonyl-CoA [peroxisome]. Fatty Acid Intracellular Transport (EC 2.3.1.21), no gene assigned. Closed in the default model.
- cholate [extracellular] + 2 Na+ [extracellular] → cholate [cytosol] + 2 Na+ [cytosol]. MAR08660, encoded by SLC10A1 or SLC10A2. Closed in the default model.
- cholate [mitochondria] → cholate [cytosol]. MAR01666 (EC 6.2.1.7), encoded by SLC27A5 or SLC27A2. PMID 12543708.
- 5beta-cholestane-3alpha,7alpha-diol [cytosol] → 5beta-cholestane-3alpha,7alpha-diol [mitochondria]. MAR01679, no gene assigned. PMID 12543708. Closed in the default model.
- 3alpha,7alpha-dihydroxy-5beta-cholestanate [cytosol] → 3alpha,7alpha-dihydroxy-5beta-cholestanate [mitochondria]. MAR01694 (EC 2.3.1.176, 2.3.1.16), encoded by ACAA1 or HADHB or MYO5B or ACAA2. PMID 12543708. Closed in the default model.
- 3alpha,7alpha-dihydroxy-5beta-cholestanate [mitochondria] → 3alpha,7alpha-dihydroxy-5beta-cholestanate [peroxisome]. Lipid, Flip-Flop Intracellular Transport (EC 4.1.1.34), no gene assigned. PMID 12840657. Closed in the default model.
- 3alpha,7alpha-dihydroxy-5beta-cholestanate [cytosol] → 3alpha,7alpha-dihydroxy-5beta-cholestanate [endoplasmic reticulum]. MAR01695, no gene assigned. PMID 12543708. Closed in the default model.
- 3alpha,7alpha-dihydroxy-5beta-cholestanate [cytosol] + ATP [cytosol] + H2O [cytosol] → 3alpha,7alpha-dihydroxy-5beta-cholestanate [peroxisome] + ADP [cytosol] + H+ [cytosol] + Pi [cytosol]. MAR01696, encoded by ABCD3. PMID 17173541. Closed in the default model.
- 25(R)DHCA-CoA [cytosol] ⇌ 25(R)DHCA-CoA [peroxisome]. MAR01701, no gene assigned. PMID 12543708.
- 25(R)DHCA-CoA [endoplasmic reticulum] + 2 ATP [endoplasmic reticulum] + 2 H2O [endoplasmic reticulum] → 25(R)DHCA-CoA [peroxisome] + 2 ADP [endoplasmic reticulum] + 2 H+ [endoplasmic reticulum] + 2 Pi [endoplasmic reticulum]. MAR01702, no gene assigned. PMID 12543708, 17034878. Closed in the default model.
- chenodeoxycholoyl-CoA [cytosol] ⇌ chenodeoxycholoyl-CoA [peroxisome]. MAR01717, no gene assigned. PMID 10884298, 6469982.
- chenodeoxycholoyl-CoA [cytosol] → chenodeoxycholoyl-CoA [endoplasmic reticulum]. MAR01725, no gene assigned. PMID 10884298, 6469982. Closed in the default model.
- 5beta-cholestan-3alpha,7alpha,12alpha,24(S)-tetrol [cytosol] → 5beta-cholestan-3alpha,7alpha,12alpha,24(S)-tetrol [mitochondria]. MAR01744, no gene assigned. PMID 12543708. Closed in the default model.
- 5beta-cholestan-3alpha,7alpha,24(S)-triol [cytosol] → 5beta-cholestan-3alpha,7alpha,24(S)-triol [mitochondria]. MAR01745, no gene assigned. PMID 12543708. Closed in the default model.
- tetraHCA [mitochondria] → tetraHCA [cytosol]. MAR01752, no gene assigned. PMID 12543708. Closed in the default model.
- 3,7,24THCA [mitochondria] → 3,7,24THCA [cytosol]. MAR01753, no gene assigned. PMID 12543708. Closed in the default model.
- 25(R)TetraHCA-CoA [cytosol] → 25(R)TetraHCA-CoA [peroxisome]. MAR01758, no gene assigned. PMID 12543708. Closed in the default model.
- 3,7,24THCA-CoA [cytosol] → 3,7,24THCA-CoA [peroxisome]. MAR01759, no gene assigned. PMID 12543708. Closed in the default model.
- 27-hydroxycholesterol [cytosol] → 27-hydroxycholesterol [mitochondria]. MAR01764, no gene assigned. Closed in the default model.
- 5beta-cholestane-3alpha,7alpha,12alpha,26-tetrol [cytosol] → 5beta-cholestane-3alpha,7alpha,12alpha,26-tetrol [mitochondria]. MAR01772, no gene assigned. PMID 12543708. Closed in the default model.
- 5beta-cholestane-3alpha,7alpha,26-triol [cytosol] → 5beta-cholestane-3alpha,7alpha,26-triol [mitochondria]. MAR01774, no gene assigned. PMID 12543708. Closed in the default model.
- chenodiol [cytosol] → chenodiol [endoplasmic reticulum]. MAR01854, no gene assigned. PMID 15975683. Closed in the default model.
- 2 ATP [peroxisome] + 2 H2O [peroxisome] + taurocholate [peroxisome] → 2 ADP [peroxisome] + 2 H+ [peroxisome] + 2 Pi [peroxisome] + taurocholate [extracellular]. MAR01857, no gene assigned. PMID 12663868, 14716480, 15209530, 15297262, 1599411, 17416343, 9068608. Closed in the default model.
- Na+ [extracellular] + taurocholate [extracellular] → Na+ [cytosol] + taurocholate [cytosol]. MAR01855, encoded by SLC10A1. PMID 6469982. Closed in the default model.
- taurocholate [extracellular] → taurocholate [cytosol]. Bile Acid Intracellular Transport (EC 6.2.1.5), no gene assigned. Closed in the default model.
- ATP [cytosol] + H2O [cytosol] + taurocholate [extracellular] → ADP [cytosol] + H+ [cytosol] + Pi [cytosol] + taurocholate [cytosol]. Bile Acid Transport by ABCa8, encoded by ABCA8. Closed in the default model.
- 2 ATP [peroxisome] + 2 H2O [peroxisome] + taurochenodeoxycholate [peroxisome] → 2 ADP [peroxisome] + 2 H+ [peroxisome] + 2 Pi [peroxisome] + taurochenodeoxycholate [extracellular]. MAR01861, no gene assigned. PMID 15297262, 17416343. Closed in the default model.
- taurochenodeoxycholate [extracellular] → taurochenodeoxycholate [cytosol]. Bile Acid Intracellular Transport (EC 4.2.1.17), no gene assigned. Closed in the default model.
- NADH [mitochondria] + NADP+ [mitochondria] + H+ [inner mitochondria] → H+ [mitochondria] + NAD+ [mitochondria] + NADPH [mitochondria]. MAR04271 (EC 1.6.1.1, 1.6.1.2), encoded by NNT. PMID 10216162, 12223207. Closed in the default model.
- 1-acylglycerol-chylomicron pool [extracellular] → 1-acylglycerol-chylomicron pool [cytosol]. MAR00004, no gene assigned. Closed in the default model.
- NEFA blood pool in → 0.0048 (10Z)-heptadecenoic acid + 0.0016 (11Z,14Z)-eicosadienoic acid + 0.0016 (11Z,14Z,17Z)-eicosatrienoic acid + 0.0001 (13Z)-eicosenoic acid + 0.0001 (13Z)-octadecenoic acid + 0.0001 (13Z,16Z)-docosadienoic acid + 0.0001 (4Z,7Z,10Z,13Z,16Z)-DPA + 0.0001 (6Z,9Z)-octadecadienoic acid + 0.0001 (6Z,9Z,12Z,15Z,18Z)-TPA + 0.0001 (6Z,9Z,12Z,15Z,18Z,21Z)-THA + 0.0001 (7Z)-octadecenoic acid + 0.0001 (7Z)-tetradecenoic acid + 0.0001 (9E)-tetradecenoic acid + 0.0001 (9Z,12Z,15Z,18Z)-TTA + 0.0001 (9Z,12Z,15Z,18Z,21Z)-TPA + 0.0001 10,13,16,19-docosatetraenoic acid + 0.0001 10,13,16-docosatriynoic acid + 0.0001 12,15,18,21-tetracosatetraenoic acid + 0.0001 13,16,19-docosatrienoic acid + 0.0001 7-palmitoleic acid + 0.0001 8,11-eicosadienoic acid + 0.0001 9-eicosenoic acid + 0.0001 9-heptadecylenic acid + 0.0017 adrenic acid + 0.0137 arachidonate + 0.0007 behenic acid + 0.0005 cerotic acid + 0.0001 cis-cetoleic acid + 0.0002 cis-erucic acid + 0.0001 cis-gondoic acid + 0.0001 cis-vaccenic acid + 0.0046 DHA + 0.0025 dihomo-gamma-linolenate + 0.0019 DPA + 0.0011 eicosanoate + 0.0001 elaidate + 0.002 EPA + 0.0048 gamma-linolenate + 0.0001 henicosanoic acid + 0.0034 lauric acid + 0.0012 lignocerate + 0.071 linoleate + 0.0005 linolenate + 0.0056 margaric acid + 0.0005 mead acid + 0.0283 myristic acid + 0.0003 nervonic acid + 0.0001 nonadecylic acid + 0.3746 oleate + 0.0001 omega-3-arachidonic acid + 0.2949 palmitate + 0.0686 palmitolate + 0.003 pentadecylic acid + 0.0001 physeteric acid + 0.1031 stearate + 0.0001 stearidonic acid + 0.0002 tricosanoic acid + 0.0001 tridecylic acid + 0.0001 ximenic acid in the extracellular. MAR00015, no gene assigned. Closed in the default model.
- (10Z)-heptadecenoic acid [extracellular] → (10Z)-heptadecenoic acid [cytosol]. MAR00240, encoded by SLC27A6 or FABP3 or SLC27A1 or CD36 or SLC27A3 or FABP2 or FABP1 or FABP7 or FABP5 or SLC27A4 or FABP6 or FABP4 or FABP12 or FABP9.
- (10Z)-heptadecenoic acid [cytosol] + ATP [cytosol] + H2O [cytosol] → (10Z)-heptadecenoic acid [extracellular] + ADP [cytosol] + H+ [cytosol] + Pi [cytosol]. MAR00243, encoded by ABCA1. Closed in the default model.
- (11Z,14Z)-eicosadienoic acid [extracellular] → (11Z,14Z)-eicosadienoic acid [cytosol]. MAR00428, encoded by SLC27A6 or FABP3 or SLC27A1 or CD36 or SLC27A3 or FABP2 or FABP1 or FABP7 or FABP5 or SLC27A4 or FABP6 or FABP4 or FABP12 or FABP9.
- (11Z,14Z)-eicosadienoic acid [cytosol] + ATP [cytosol] + H2O [cytosol] → (11Z,14Z)-eicosadienoic acid [extracellular] + ADP [cytosol] + H+ [cytosol] + Pi [cytosol]. MAR00431, encoded by ABCA1. Closed in the default model.
- (11Z,14Z,17Z)-eicosatrienoic acid [extracellular] → (11Z,14Z,17Z)-eicosatrienoic acid [cytosol]. MAR00380, encoded by SLC27A6 or FABP3 or SLC27A1 or CD36 or SLC27A3 or FABP2 or FABP1 or FABP7 or FABP5 or SLC27A4 or FABP6 or FABP4 or FABP12 or FABP9.
- (11Z,14Z,17Z)-eicosatrienoic acid [cytosol] + ATP [cytosol] + H2O [cytosol] → (11Z,14Z,17Z)-eicosatrienoic acid [extracellular] + ADP [cytosol] + H+ [cytosol] + Pi [cytosol]. MAR00383, encoded by ABCA1. Closed in the default model.
- (13Z)-eicosenoic acid [extracellular] → (13Z)-eicosenoic acid [cytosol]. MAR00288, encoded by SLC27A6 or FABP3 or SLC27A1 or CD36 or SLC27A3 or FABP2 or FABP1 or FABP7 or FABP5 or SLC27A4 or FABP6 or FABP4 or FABP12 or FABP9.
- (13Z)-eicosenoic acid [cytosol] + ATP [cytosol] + H2O [cytosol] → (13Z)-eicosenoic acid [extracellular] + ADP [cytosol] + H+ [cytosol] + Pi [cytosol]. MAR00291, encoded by ABCA1. Closed in the default model.
- (13Z)-octadecenoic acid [extracellular] → (13Z)-octadecenoic acid [cytosol]. MAR00254, encoded by SLC27A6 or FABP3 or SLC27A1 or CD36 or SLC27A3 or FABP2 or FABP1 or FABP7 or FABP5 or SLC27A4 or FABP6 or FABP4 or FABP12 or FABP9. Closed in the default model.
- (13Z)-octadecenoic acid [cytosol] + ATP [cytosol] + H2O [cytosol] → (13Z)-octadecenoic acid [extracellular] + ADP [cytosol] + H+ [cytosol] + Pi [cytosol]. MAR00257, encoded by ABCA1. Closed in the default model.
- (13Z,16Z)-docosadienoic acid [extracellular] → (13Z,16Z)-docosadienoic acid [cytosol]. MAR00432, encoded by SLC27A6 or FABP3 or SLC27A1 or CD36 or SLC27A3 or FABP2 or FABP1 or FABP7 or FABP5 or SLC27A4 or FABP6 or FABP4 or FABP12 or FABP9. Closed in the default model.
- (13Z,16Z)-docosadienoic acid [cytosol] + ATP [cytosol] + H2O [cytosol] → (13Z,16Z)-docosadienoic acid [extracellular] + ADP [cytosol] + H+ [cytosol] + Pi [cytosol]. MAR00435, encoded by ABCA1.
- (4Z,7Z,10Z,13Z,16Z)-DPA [extracellular] → (4Z,7Z,10Z,13Z,16Z)-DPA [cytosol]. MAR00424, encoded by SLC27A6 or FABP3 or SLC27A1 or CD36 or SLC27A3 or FABP2 or FABP1 or FABP7 or FABP5 or SLC27A4 or FABP6 or FABP4 or FABP12 or FABP9. Closed in the default model.
- (4Z,7Z,10Z,13Z,16Z)-DPA [cytosol] + ATP [cytosol] + H2O [cytosol] → (4Z,7Z,10Z,13Z,16Z)-DPA [extracellular] + ADP [cytosol] + H+ [cytosol] + Pi [cytosol]. MAR00427, encoded by ABCA1. Closed in the default model.
- (6Z,9Z)-octadecadienoic acid [extracellular] → (6Z,9Z)-octadecadienoic acid [cytosol]. MAR00274, encoded by SLC27A6 or FABP3 or SLC27A1 or CD36 or SLC27A3 or FABP2 or FABP1 or FABP7 or FABP5 or SLC27A4 or FABP6 or FABP4 or FABP12 or FABP9. Closed in the default model.
- (6Z,9Z)-octadecadienoic acid [cytosol] + ATP [cytosol] + H2O [cytosol] → (6Z,9Z)-octadecadienoic acid [extracellular] + ADP [cytosol] + H+ [cytosol] + Pi [cytosol]. MAR00277, encoded by ABCA1. Closed in the default model.
- (6Z,9Z,12Z,15Z,18Z)-TPA [extracellular] → (6Z,9Z,12Z,15Z,18Z)-TPA [cytosol]. MAR00420, encoded by SLC27A6 or FABP3 or SLC27A1 or CD36 or SLC27A3 or FABP2 or FABP1 or FABP7 or FABP5 or SLC27A4 or FABP6 or FABP4 or FABP12 or FABP9.
- (6Z,9Z,12Z,15Z,18Z)-TPA [cytosol] + ATP [cytosol] + H2O [cytosol] → (6Z,9Z,12Z,15Z,18Z)-TPA [extracellular] + ADP [cytosol] + H+ [cytosol] + Pi [cytosol]. MAR00423, encoded by ABCA1. Closed in the default model.
- (6Z,9Z,12Z,15Z,18Z,21Z)-THA [extracellular] → (6Z,9Z,12Z,15Z,18Z,21Z)-THA [cytosol]. MAR00372, encoded by SLC27A6 or FABP3 or SLC27A1 or CD36 or SLC27A3 or FABP2 or FABP1 or FABP7 or FABP5 or SLC27A4 or FABP6 or FABP4 or FABP12 or FABP9.
- (6Z,9Z,12Z,15Z,18Z,21Z)-THA [cytosol] + ATP [cytosol] + H2O [cytosol] → (6Z,9Z,12Z,15Z,18Z,21Z)-THA [extracellular] + ADP [cytosol] + H+ [cytosol] + Pi [cytosol]. MAR00375, encoded by ABCA1. Closed in the default model.
- (7Z)-octadecenoic acid [extracellular] → (7Z)-octadecenoic acid [cytosol]. MAR00270, encoded by SLC27A6 or FABP3 or SLC27A1 or CD36 or SLC27A3 or FABP2 or FABP1 or FABP7 or FABP5 or SLC27A4 or FABP6 or FABP4 or FABP12 or FABP9. Closed in the default model.
- (7Z)-octadecenoic acid [cytosol] + ATP [cytosol] + H2O [cytosol] → (7Z)-octadecenoic acid [extracellular] + ADP [cytosol] + H+ [cytosol] + Pi [cytosol]. MAR00273, encoded by ABCA1. Closed in the default model.
- (7Z)-tetradecenoic acid [extracellular] → (7Z)-tetradecenoic acid [cytosol]. MAR00203, encoded by SLC27A6 or FABP3 or SLC27A1 or CD36 or SLC27A3 or FABP2 or FABP1 or FABP7 or FABP5 or SLC27A4 or FABP6 or FABP4 or FABP12 or FABP9. Closed in the default model.
- (7Z)-tetradecenoic acid [cytosol] + ATP [cytosol] + H2O [cytosol] → (7Z)-tetradecenoic acid [extracellular] + ADP [cytosol] + H+ [cytosol] + Pi [cytosol]. MAR00207, encoded by ABCA1. Closed in the default model.
- (9E)-tetradecenoic acid [extracellular] → (9E)-tetradecenoic acid [cytosol]. MAR00199, encoded by SLC27A6 or FABP3 or SLC27A1 or CD36 or SLC27A3 or FABP2 or FABP1 or FABP7 or FABP5 or SLC27A4 or FABP6 or FABP4 or FABP12 or FABP9. Closed in the default model.
- (9E)-tetradecenoic acid [cytosol] + ATP [cytosol] + H2O [cytosol] → (9E)-tetradecenoic acid [extracellular] + ADP [cytosol] + H+ [cytosol] + Pi [cytosol]. MAR00202, encoded by ABCA1. Closed in the default model.
- (9Z,12Z,15Z,18Z)-TTA [extracellular] → (9Z,12Z,15Z,18Z)-TTA [cytosol]. MAR00416, encoded by SLC27A6 or FABP3 or SLC27A1 or CD36 or SLC27A3 or FABP2 or FABP1 or FABP7 or FABP5 or SLC27A4 or FABP6 or FABP4 or FABP12 or FABP9. Closed in the default model.
- (9Z,12Z,15Z,18Z)-TTA [cytosol] + ATP [cytosol] + H2O [cytosol] → (9Z,12Z,15Z,18Z)-TTA [extracellular] + ADP [cytosol] + H+ [cytosol] + Pi [cytosol]. MAR00419, encoded by ABCA1. Closed in the default model.
- (9Z,12Z,15Z,18Z,21Z)-TPA [extracellular] → (9Z,12Z,15Z,18Z,21Z)-TPA [cytosol]. MAR00368, encoded by SLC27A6 or FABP3 or SLC27A1 or CD36 or SLC27A3 or FABP2 or FABP1 or FABP7 or FABP5 or SLC27A4 or FABP6 or FABP4 or FABP12 or FABP9. Closed in the default model.
- (9Z,12Z,15Z,18Z,21Z)-TPA [cytosol] + ATP [cytosol] + H2O [cytosol] → (9Z,12Z,15Z,18Z,21Z)-TPA [extracellular] + ADP [cytosol] + H+ [cytosol] + Pi [cytosol]. MAR00371, encoded by ABCA1. Closed in the default model.
- 10,13,16,19-docosatetraenoic acid [extracellular] → 10,13,16,19-docosatetraenoic acid [cytosol]. MAR00388, encoded by SLC27A6 or FABP3 or SLC27A1 or CD36 or SLC27A3 or FABP2 or FABP1 or FABP7 or FABP5 or SLC27A4 or FABP6 or FABP4 or FABP12 or FABP9.
- 10,13,16,19-docosatetraenoic acid [cytosol] + ATP [cytosol] + H2O [cytosol] → 10,13,16,19-docosatetraenoic acid [extracellular] + ADP [cytosol] + H+ [cytosol] + Pi [cytosol]. MAR00391, encoded by ABCA1. Closed in the default model.
- 10,13,16-docosatriynoic acid [extracellular] → 10,13,16-docosatriynoic acid [cytosol]. MAR00436, encoded by SLC27A6 or FABP3 or SLC27A1 or CD36 or SLC27A3 or FABP2 or FABP1 or FABP7 or FABP5 or SLC27A4 or FABP6 or FABP4 or FABP12 or FABP9. Closed in the default model.
- 10,13,16-docosatriynoic acid [cytosol] + ATP [cytosol] + H2O [cytosol] → 10,13,16-docosatriynoic acid [extracellular] + ADP [cytosol] + H+ [cytosol] + Pi [cytosol]. MAR00439, encoded by ABCA1.
- 12,15,18,21-tetracosatetraenoic acid [extracellular] → 12,15,18,21-tetracosatetraenoic acid [cytosol]. MAR00392, encoded by SLC27A6 or FABP3 or SLC27A1 or CD36 or SLC27A3 or FABP2 or FABP1 or FABP7 or FABP5 or SLC27A4 or FABP6 or FABP4 or FABP12 or FABP9. Closed in the default model.
- 12,15,18,21-tetracosatetraenoic acid [cytosol] + ATP [cytosol] + H2O [cytosol] → 12,15,18,21-tetracosatetraenoic acid [extracellular] + ADP [cytosol] + H+ [cytosol] + Pi [cytosol]. MAR00395, encoded by ABCA1.
- 13,16,19-docosatrienoic acid [extracellular] → 13,16,19-docosatrienoic acid [cytosol]. MAR00384, encoded by SLC27A6 or FABP3 or SLC27A1 or CD36 or SLC27A3 or FABP2 or FABP1 or FABP7 or FABP5 or SLC27A4 or FABP6 or FABP4 or FABP12 or FABP9. Closed in the default model.
- 13,16,19-docosatrienoic acid [cytosol] + ATP [cytosol] + H2O [cytosol] → 13,16,19-docosatrienoic acid [extracellular] + ADP [cytosol] + H+ [cytosol] + Pi [cytosol]. MAR00387, encoded by ABCA1.
- 7-palmitoleic acid [extracellular] → 7-palmitoleic acid [cytosol]. MAR00232, encoded by SLC27A6 or FABP3 or SLC27A1 or CD36 or SLC27A3 or FABP2 or FABP1 or FABP7 or FABP5 or SLC27A4 or FABP6 or FABP4 or FABP12 or FABP9. Closed in the default model.
- 7-palmitoleic acid [cytosol] + ATP [cytosol] + H2O [cytosol] → 7-palmitoleic acid [extracellular] + ADP [cytosol] + H+ [cytosol] + Pi [cytosol]. MAR00235, encoded by ABCA1. Closed in the default model.
- 8,11-eicosadienoic acid [extracellular] → 8,11-eicosadienoic acid [cytosol]. MAR00300, encoded by SLC27A6 or FABP3 or SLC27A1 or CD36 or SLC27A3 or FABP2 or FABP1 or FABP7 or FABP5 or SLC27A4 or FABP6 or FABP4 or FABP12 or FABP9. Closed in the default model.
- 8,11-eicosadienoic acid [cytosol] + ATP [cytosol] + H2O [cytosol] → 8,11-eicosadienoic acid [extracellular] + ADP [cytosol] + H+ [cytosol] + Pi [cytosol]. MAR00303, encoded by ABCA1. Closed in the default model.
- 9-eicosenoic acid [extracellular] → 9-eicosenoic acid [cytosol]. MAR00296, encoded by SLC27A6 or FABP3 or SLC27A1 or CD36 or SLC27A3 or FABP2 or FABP1 or FABP7 or FABP5 or SLC27A4 or FABP6 or FABP4 or FABP12 or FABP9.
- 9-eicosenoic acid [cytosol] + ATP [cytosol] + H2O [cytosol] → 9-eicosenoic acid [extracellular] + ADP [cytosol] + H+ [cytosol] + Pi [cytosol]. MAR00299, encoded by ABCA1. Closed in the default model.
- 9-heptadecylenic acid [extracellular] → 9-heptadecylenic acid [cytosol]. MAR00244, encoded by SLC27A6 or FABP3 or SLC27A1 or CD36 or SLC27A3 or FABP2 or FABP1 or FABP7 or FABP5 or SLC27A4 or FABP6 or FABP4 or FABP12 or FABP9. Closed in the default model.
- 9-heptadecylenic acid [cytosol] + ATP [cytosol] + H2O [cytosol] → 9-heptadecylenic acid [extracellular] + ADP [cytosol] + H+ [cytosol] + Pi [cytosol]. MAR00247, encoded by ABCA1. Closed in the default model.
- adrenic acid [extracellular] → adrenic acid [cytosol]. MAR00412, encoded by SLC27A6 or FABP3 or SLC27A1 or CD36 or SLC27A3 or FABP2 or FABP1 or FABP7 or FABP5 or SLC27A4 or FABP6 or FABP4 or FABP12 or FABP9. Closed in the default model.
- adrenic acid [cytosol] + ATP [cytosol] + H2O [cytosol] → ADP [cytosol] + adrenic acid [extracellular] + H+ [cytosol] + Pi [cytosol]. MAR00415, encoded by ABCA1. Closed in the default model.
- adrenic acid [extracellular] + Na+ [extracellular] → adrenic acid [cytosol] + Na+ [cytosol]. MAR08944 (EC 6.2.1.-), encoded by SLC27A6 or SLC27A1 or SLC27A3 or SLC27A4.
- behenic acid [extracellular] → behenic acid [cytosol]. MAR00312, encoded by SLC27A6 or FABP3 or SLC27A1 or CD36 or SLC27A3 or FABP2 or FABP1 or FABP7 or FABP5 or SLC27A4 or FABP6 or FABP4 or FABP12 or FABP9.
- ATP [cytosol] + behenic acid [cytosol] + H2O [cytosol] → ADP [cytosol] + behenic acid [extracellular] + H+ [cytosol] + Pi [cytosol]. MAR00317, encoded by ABCA1. Closed in the default model.
- cerotic acid [extracellular] → cerotic acid [cytosol]. MAR00340, encoded by SLC27A6 or FABP3 or SLC27A1 or CD36 or SLC27A3 or FABP2 or FABP1 or FABP7 or FABP5 or SLC27A4 or FABP6 or FABP4 or FABP12 or FABP9.
- ATP [cytosol] + cerotic acid [cytosol] + H2O [cytosol] → ADP [cytosol] + cerotic acid [extracellular] + H+ [cytosol] + Pi [cytosol]. MAR00343, encoded by ABCA1. Closed in the default model.
- cis-cetoleic acid [extracellular] → cis-cetoleic acid [cytosol]. MAR00322, encoded by SLC27A6 or FABP3 or SLC27A1 or CD36 or SLC27A3 or FABP2 or FABP1 or FABP7 or FABP5 or SLC27A4 or FABP6 or FABP4 or FABP12 or FABP9. Closed in the default model.
- ATP [cytosol] + cis-cetoleic acid [cytosol] + H2O [cytosol] → ADP [cytosol] + cis-cetoleic acid [extracellular] + H+ [cytosol] + Pi [cytosol]. MAR00325, encoded by ABCA1.
- cis-erucic acid [extracellular] → cis-erucic acid [cytosol]. MAR00318, encoded by SLC27A6 or FABP3 or SLC27A1 or CD36 or SLC27A3 or FABP2 or FABP1 or FABP7 or FABP5 or SLC27A4 or FABP6 or FABP4 or FABP12 or FABP9.
- ATP [cytosol] + cis-erucic acid [cytosol] + H2O [cytosol] → ADP [cytosol] + cis-erucic acid [extracellular] + H+ [cytosol] + Pi [cytosol]. MAR00321, encoded by ABCA1. Closed in the default model.
- cis-gondoic acid [extracellular] → cis-gondoic acid [cytosol]. MAR00292, encoded by SLC27A6 or FABP3 or SLC27A1 or CD36 or SLC27A3 or FABP2 or FABP1 or FABP7 or FABP5 or SLC27A4 or FABP6 or FABP4 or FABP12 or FABP9.
- ATP [cytosol] + cis-gondoic acid [cytosol] + H2O [cytosol] → ADP [cytosol] + cis-gondoic acid [extracellular] + H+ [cytosol] + Pi [cytosol]. MAR00295, encoded by ABCA1. Closed in the default model.
- ATP [cytosol] + cis-gondoic acid [extracellular] + H2O [cytosol] → ADP [cytosol] + cis-gondoic acid [cytosol] + H+ [cytosol] + Pi [cytosol]. Transport of 11-Cis-Eicosenoate, Active, encoded by SLC27A5 or SLC27A6 or SLC27A1 or SLC27A2 or SLC27A3 or SLC27A4. PMID 16868315, 17901542, 16357361, 17495600. Closed in the default model.
- cis-vaccenic acid [extracellular] → cis-vaccenic acid [cytosol]. MAR00258, encoded by SLC27A6 or FABP3 or SLC27A1 or CD36 or SLC27A3 or FABP2 or FABP1 or FABP7 or FABP5 or SLC27A4 or FABP6 or FABP4 or FABP12 or FABP9. Closed in the default model.
- ATP [cytosol] + cis-vaccenic acid [cytosol] + H2O [cytosol] → ADP [cytosol] + cis-vaccenic acid [extracellular] + H+ [cytosol] + Pi [cytosol]. MAR00261, encoded by ABCA1.
- DHA [extracellular] → DHA [cytosol]. MAR00376, encoded by SLC27A6 or FABP3 or SLC27A1 or CD36 or SLC27A3 or FABP2 or FABP1 or FABP7 or FABP5 or SLC27A4 or FABP6 or FABP4 or FABP12 or FABP9. Closed in the default model.
- ATP [cytosol] + DHA [cytosol] + H2O [cytosol] → ADP [cytosol] + DHA [extracellular] + H+ [cytosol] + Pi [cytosol]. MAR00379, encoded by ABCA1. Closed in the default model.
- DHA [extracellular] + Na+ [extracellular] → DHA [cytosol] + Na+ [cytosol]. MAR08945 (EC 6.2.1.-), encoded by SLC27A6 or SLC27A1 or SLC27A3 or SLC27A4.
- DPA [extracellular] → DPA [cytosol]. MAR00364, encoded by SLC27A6 or FABP3 or SLC27A1 or CD36 or SLC27A3 or FABP2 or FABP1 or FABP7 or FABP5 or SLC27A4 or FABP6 or FABP4 or FABP12 or FABP9.
- ATP [cytosol] + DPA [cytosol] + H2O [cytosol] → ADP [cytosol] + DPA [extracellular] + H+ [cytosol] + Pi [cytosol]. MAR00367, encoded by ABCA1. Closed in the default model.
- eicosanoate [extracellular] → eicosanoate [cytosol]. MAR00282, encoded by SLC27A6 or FABP3 or SLC27A1 or CD36 or SLC27A3 or FABP2 or FABP1 or FABP7 or FABP5 or SLC27A4 or FABP6 or FABP4 or FABP12 or FABP9. Closed in the default model.
- ATP [cytosol] + eicosanoate [cytosol] + H2O [cytosol] → ADP [cytosol] + eicosanoate [extracellular] + H+ [cytosol] + Pi [cytosol]. MAR00287, encoded by ABCA1. Closed in the default model.

Subsystem: Transport reactions